# Cardiolipin Biosynthesis CL(18:1(9Z)/20:3(11Z,14Z,17Z)/20:3(11Z,14Z,17Z)/20:5(5Z,8Z,11Z,14Z,17Z)) (SMP0215461)

Organism: Homo sapiens
Category: Metabolic

## Description
Cardiolipin (CL) is an important component of the inner mitochondrial membrane where it constitutes about 20% of the total lipid composition. It is essential for the optimal function of numerous enzymes that are involved in mitochondrial energy metabolism (Wikipedia). Cardiolipin biosynthesis occurs mainly in the mitochondria, but there also exists an alternative synthesis route for CDP-diacylglycerol that takes place in the endoplasmic reticulum. This second route may supplement this pathway. All membrane-localized enzymes are coloured dark green in the image. First, dihydroxyacetone phosphate (or glycerone phosphate) from glycolysis is used by the cytosolic enzyme glycerol-3-phosphate dehydrogenase [NAD(+)] to synthesize sn-glycerol 3-phosphate. Second, the mitochondrial outer membrane enzyme glycerol-3-phosphate acyltransferase esterifies an acyl-group to the sn-1 position of sn-glycerol 3-phosphate to form 1-acyl-sn-glycerol 3-phosphate (lysophosphatidic acid or LPA). Third, the enzyme 1-acyl-sn-glycerol-3-phosphate acyltransferase converts LPA into phosphatidic acid (PA or 1,2-diacyl-sn-glycerol 3-phosphate) by esterifying an acyl-group to the sn-2 position of the glycerol backbone. PA is then transferred to the inner mitochondrial membrane to continue cardiolipin synthesis. Fourth, magnesium-dependent phosphatidate cytidylyltransferase catalyzes the conversion of PA into CDP-diacylglycerol. Fifth, CDP-diacylglycerol--glycerol-3-phosphate 3-phosphatidyltransferase synthesizes phosphatidylglycerophosphate (PGP). Sixth, phosphatidylglycerophosphatase and protein-tyrosine phosphatase dephosphorylates PGP to form phosphatidylglycerol (PG). Last, cardiolipin synthase catalyzes the synthesis of cardiolipin by transferring a phosphatidyl group from a second CDP-diacylglycerol to PG. It requires a divalent metal cation cofactor.

## Proteins
Glycerol-3-phosphate dehydrogenase [NAD(+)], cytoplasmic (GPD1, P21695); 1-Acyl-sn-glycerol-3-phosphate acyltransferase epsilon (AGPAT5, Q9NUQ2); Phosphatidate cytidylyltransferase 2 (CDS2, O95674); CDP-diacylglycerol--glycerol-3-phosphate 3-phosphatidyltransferase, mitochondrial (PGS1, Q32NB8); Phosphatidylglycerophosphatase and protein-tyrosine phosphatase 1 (PTPMT1, Q8WUK0); Cardiolipin synthase (CRLS1, Q9UJA2); Glycerol-3-phosphate acyltransferase

## Genes in the diagram
GPAM

## Metabolites
Coenzyme A; Cytidine monophosphate; Cytidine triphosphate; Dihydroxyacetone phosphate; Eicosatrienoyl-CoA; Glycerol 3-phosphate; Hydrogen Ion; LysoPA(18:1(9Z)/0:0); NAD; NADH; Oleoyl-CoA; PG(16:0/16:0); Phosphate; Pyrophosphate; Water

## Reactions among these elements
1. Dihydroxyacetone phosphate + NADH => Glycerol 3-phosphate + NAD; catalyst: Glycerol-3-phosphate dehydrogenase [NAD(+)], cytoplasmic (GPD1)
2. Oleoyl-CoA + Glycerol 3-phosphate => Coenzyme A + LysoPA(18:1(9Z)/0:0); catalyst: Glycerol-3-phosphate acyltransferase (GPAM), glycerol-3-phosphate acyltransferase

## References
PMID 16678169, PMID 21173190, PMID 22409430, PMID 16460752, PMID 24549054, PMID 7772607, PMID 14702039, PMID 17974005